Pathway: Mycolic acid biosynthesis - Clostridium sp. OS1-26
KEGG pathway cloo00074
Organism: Clostridium sp. OS1-26 (Prokaryotes > Bacteria > Clostridia > Clostridium)
Derived from the reference map by orthology, which does not show that the pathway is active here.
Only part of this genome's gene assignments is listed here.
Class: Metabolism > Lipid metabolism

Reactions
- Malonyl-CoA + Acyl-carrier protein => Malonyl-[acyl-carrier protein]. Malonyl-CoA + Acyl-carrier protein <=> CoA + Malonyl-[acyl-carrier protein] (R01626, EC 2.3.1.39). Catalysed by [acyl-carrier-protein] S-malonyltransferase: fabD (RCG18_06870).
- Apo-[acyl-carrier protein] => Acyl-carrier protein. CoA + Apo-[acyl-carrier protein] <=> Adenosine 3',5'-bisphosphate + Acyl-carrier protein (R01625, EC 2.7.8.7). Catalysed by holo-[acyl-carrier protein] synthase: acpS (RCG18_05530).
